Styrene degradation in Mycobacterium chubuense (strain NBB4)
Subsystem of Path2Models BMID000000142728, a genome-scale metabolic model of Mycobacterium chubuense (strain NBB4). It holds 4 reactions and 8 genes.
The model assigns no subsystems; reactions are grouped by the KEGG pathway of their KEGG reaction, so a group may be only a fragment of its pathway. Arrows are two-way because the pipeline did not curate directions.

- H(+) + 4-maleylacetoacetate <=> homogentisate + dioxygen in the intracellular. Homogentisate:oxygen 1,2-oxidoreductase (decyclizing) (EC 1.13.11.5), encoded by Mycch_1544. KEGG R02519.
- H(+) + H2O + 2-phenylacetamide <=> H(+) + NH4(+) + phenylacetate in the intracellular. 2-phenylacetamide amidohydrolase (EC 3.5.1.4), encoded by Mycch_1967 or Mycch_2884 or Mycch_3351. KEGG R02540.
- H2O + acrylamide <=> acrylate + NH4(+) in the intracellular. R05551 (EC 3.5.1.4, 3.5.1.49), encoded by Mycch_1967 or Mycch_2884 or Mycch_3351. KEGG R05551.
- acetate + acryloyl-CoA(4-) <=> acrylate + acetyl-CoA(4-) in the intracellular. R05509 (EC 2.8.3.12), encoded by Mycch_5456 or Mycch_5457 or Mycch_5973 or Mycch_5974. KEGG R05509.

Genes: Mycch_1544, Mycch_1967, Mycch_2884, Mycch_3351, Mycch_5456, Mycch_5457, Mycch_5973, Mycch_5974